Pentose phosphate pathway in Ligilactobacillus salivarius
Subsystem of Lactobacillus salivarius strain LMG 14477 (Tjmoutinho/Lactobacillus), a genome-scale metabolic model of Ligilactobacillus salivarius. It holds 13 reactions and 16 genes.
The model file names no subsystems; reactions are grouped by the subsystem or pathway that their identifiers have in BiGG, VMH, KEGG or MetaCyc, so a group may be only a fragment of its pathway.

1. ATP:D-ribose 5-phosphotransferase (rxn00772_c), EC 2.7.1.15
   ATP + D-Ribose <=> ADP + H+ + ribose-5-phosphate  (cytosol)
   Genes: 1624__SBML_DOTESBML_DOT__peg_._542

2. ATP:D-ribose-5-phosphate diphosphotransferase (rxn00770_c), EC 2.7.6.1
   ATP + ribose-5-phosphate <=> AMP + H+ + PRPP  (cytosol)
   Genes: 1624__SBML_DOTESBML_DOT__peg_._1849 or 1624__SBML_DOTESBML_DOT__peg_._343

3. Sedoheptulose-7-phosphate:D-glyceraldehyde-3-phosphate glycolaldehyde transferase (rxn01200_c), EC 2.2.1.1
   Glyceraldehyde3-phosphate + Sedoheptulose7-phosphate <=> ribose-5-phosphate + D-Xylulose5-phosphate  (cytosol)
   Genes: 1624__SBML_DOTESBML_DOT__peg_._80

4. D-Ribose 1,5-phosphomutase (rxn00778_c), EC 5.4.2.2, 5.4.2.7
   Ribose 1-phosphate <=> ribose-5-phosphate  (cytosol)
   Genes: 1624__SBML_DOTESBML_DOT__peg_._1458

5. D-Ribulose-5-phosphate 3-epimerase (rxn01116_c), EC 5.1.3.1
   D-Ribulose5-phosphate <=> D-Xylulose5-phosphate  (cytosol)
   Genes: 1624__SBML_DOTESBML_DOT__peg_._2034 or 1624__SBML_DOTESBML_DOT__peg_._1810

6. D-Xylulose 5-phosphate D-glyceraldehyde-3-phosphate-lyase (adding phosphate; acetyl-phosphate-forming) (rxn01187_c), EC 4.1.2.22, 4.1.2.9
   Phosphate + D-Xylulose5-phosphate => H2O + Glyceraldehyde3-phosphate + Acetylphosphate  (cytosol)
   Genes: 1624__SBML_DOTESBML_DOT__peg_._1720 or 1624__SBML_DOTESBML_DOT__peg_._88

7. sedoheptulose-7-phosphate:D-glyceraldehyde-3-phosphate glyceronetransferase (rxn01333_c), EC 2.2.1.2
   Glyceraldehyde3-phosphate + Sedoheptulose7-phosphate <=> D-fructose-6-phosphate + D-Erythrose4-phosphate  (cytosol)
   Genes: 1624__SBML_DOTESBML_DOT__peg_._23 or 1624__SBML_DOTESBML_DOT__peg_._81

8. ATP:2-dehydro-3-deoxy-D-gluconate 6-phosphotransferase (rxn01123_c), EC 2.7.1.178, 2.7.1.45
   ATP + 2-keto-3-deoxygluconate <=> ADP + H+ + 2-Keto-3-deoxy-6-phosphogluconate  (cytosol)
   Genes: 1624__SBML_DOTESBML_DOT__peg_._1824

9. ATP:(R)-glycerate 2-phosphotransferase (rxn08647_c), EC 2.7.1.-, 2.7.1.165, 2.7.1.31
   ATP + Glycerate <=> ADP + H+ + 2-Phospho-D-glycerate  (cytosol)
   Genes: 1624__SBML_DOTESBML_DOT__peg_._1896

10. Deoxyribokinase (rxn01987_c), EC 2.7.1.15
   ADP + H+ + deoxyribose-5-phosphate <=> ATP + Thyminose  (cytosol)
   Genes: 1624__SBML_DOTESBML_DOT__peg_._542

11. beta-D-Glucose-6-phosphate:NADP+ 1-oxoreductase (rxn01975_c), EC 1.1.1.49
   NADP + beta-D-Glucose 6-phosphate <=> NADPH + H+ + 6-phospho-D-glucono-1-5-lactone  (cytosol)
   Genes: 1624__SBML_DOTESBML_DOT__peg_._585

12. 6-Phospho-D-glucono-1,5-lactone lactonohydrolase (rxn01476_c), EC 3.1.1.31
   H2O + 6-phospho-D-glucono-1-5-lactone => H+ + 6-Phospho-D-gluconate  (cytosol)
   Genes: 1624__SBML_DOTESBML_DOT__peg_._1341

13. 6-Phospho-D-gluconate:NADP+ 2-oxidoreductase (decarboxylating) (rxn01115_c), EC 1.1.1.351, 1.1.1.44
   NADP + 6-Phospho-D-gluconate => NADPH + CO2 + D-Ribulose5-phosphate  (cytosol)
   Genes: 1624__SBML_DOTESBML_DOT__peg_._771